Sulfur relay system - Massilia sp. NR 4-1
KEGG pathway mnr04122
Organism: Massilia sp. NR 4-1 (Prokaryotes > Bacteria > Betaproteobacteria > Massilia)
Projected from a reference pathway through KEGG orthologs, so not all of it need apply to this organism.
Class: Genetic Information Processing > Folding, sorting and degradation

Ubiquitin and ubiquitin-like proteins (Ubls) are signalling messengers that control many cellular functions, such as cell proliferation, apoptosis, and DNA repair. It is suggested that Ub-protein modification evolved from prokaryotic sulfurtransfer systems. Molybdenum cofactor (Moco) and thiamin are sulfur-containing cofactors whose biosynthesis includes a key sulfur transfer step that uses unique sulfur carrier proteins, MoaD and ThiS. Ubiquitin, MoaD, and ThiS are all structurally related proteins whose C-termini are activated through adenylation by homologous E1-like enzymes. s2T biosynthesis may share similar chemistry with Moco and thiamin synthesis. In Saccharomyces cerevisiae, Urm1 and Uba4 function as part of a ubl protein conjugation system, though they have sequence homology to bacterial sulfur-transfer enzymes and the ability to function in sulfur transfer.

Interactions and regulation (reference wiring, genes placed by orthology):
* ACZ75_00325 [iscS]/ACZ75_17130 [iscS] activates ACZ75_14575 [TST].
* ACZ75_00325 [iscS]/ACZ75_17130 [iscS] activates ACZ75_12565 [tusA].
* ACZ75_06195 [moaD]/ACZ75_17925 [moaD] binds ACZ75_17555 [moeB]/ACZ75_18075 [moeB].
* ACZ75_06195 [moaD]/ACZ75_17925 [moaD] activates ACZ75_01605 [MOCS2B].
* ACZ75_00325 [iscS]/ACZ75_17130 [iscS] activates ACZ75_17555 [moeB]/ACZ75_18075 [moeB].

Genes:
* ACZ75_00325: cysteine desulfurase [K04487; EC 2.8.1.7]
* ACZ75_17130: cysteine desulfurase [K04487; EC 2.8.1.7]
* ACZ75_14575: 3-mercaptopyruvate sulfurtransferase [K01011; EC 2.8.1.1, 2.8.1.2]
* ACZ75_12565: response regulator SirA [K04085; EC 2.8.1.-]
* mnmA (ACZ75_21365): tRNA 2-thiouridylase [K00566; EC 2.8.1.13]
* ACZ75_01605: molybdenum cofactor biosynthesis protein MoaE [K03635; EC 2.8.1.12]
* ACZ75_25010: molybdenum cofactor biosynthesis protein MoeA [K03639; EC 4.1.99.22]
* ACZ75_02435: molybdenum cofactor biosynthesis protein MoaA [K03639; EC 4.1.99.22]
* ACZ75_06195: molybdenum cofactor biosynthesis protein MoaD [K03636]
* ACZ75_17925: thiamine biosynthesis protein ThiS [K03636]
* ACZ75_17555: molybdopterin biosynthesis protein MoeB [K21029; EC 2.7.7.80]
* ACZ75_18075: thiamine biosynthesis protein ThiF [K21029; EC 2.7.7.80]
* moaC (ACZ75_22040): molybdenum cofactor biosynthesis protein MoaC [K03637; EC 4.6.1.17]
* ACZ75_22580: molybdenum cofactor biosynthesis protein MogA [K03831; EC 2.7.7.75]
* ACZ75_14660: thiamine biosynthesis protein ThiS [K03154]
